Path2Models BMID000000142438: Porphyrin and chlorophyll metabolism
Organism: Streptococcus intermedius (strain JTH08)
4 reactions and 3 genes.
The model assigns no subsystems; reactions are grouped by the KEGG pathway of their KEGG reaction, so a group may be only a fragment of its pathway. Arrows are two-way because the pipeline did not curate directions.

1. protoheme ferro-lyase (protoporphyrin-forming) (MNXR55401_i), EC 4.99.1.1
   2 H(+) + heme b <-> Fe(2+) + Protoporphyrin  (intracellular)
   Genes: SCIM_0982

2. L-glutamate:tRNA(Glu) ligase (AMP-forming) (MNXR48752_i), EC 6.1.1.17, 6.1.1.24
   ATP + L-glutamate + tRNA(Glu) <-> diphosphate(3-) + AMP + L-glutamyl-tRNA(Glu)  (intracellular)
   Genes: SCIM_1516

3. coproporphyrinogen-III:S-adenosyl-L-methionine oxidoreductase(decarboxylating) (MNXR1273_i), EC 1.3.99.22
   2 CO(2) + 2 5'-deoxyadenosine + protoporphyrinogen(2-) + 2 L-methionine zwitterion <-> 2 S-adenosyl-L-methionine + coproporphyrinogen III(4-)  (intracellular)
   Genes: SCIM_0722

4. Coproporphyrinogen:oxygen oxidoreductase(decarboxylating) (MNXR1272_i), EC 1.3.3.3
   2 H(+) + dioxygen + coproporphyrinogen III(4-) <-> 2 CO(2) + 2 H2O + protoporphyrinogen(2-)  (intracellular)
   Genes: SCIM_0722